methylerythritol phosphate pathway I in an organism or community that the file does not name
Subsystem of bin1 (pavan-kumar-s/community_modelling), a genome-scale metabolic model of an organism or community that the file does not name. It holds 13 reactions and 8 genes.

- CTP + 2-C-methyl-D-erythritol4-phosphate <-> PPi + 4--cytidine5-diphospho-2-C-methyl-D-erythritol in the cytosol. CTP: 2-C-Methyl-D-erythritol 4-phosphate cytidylyltransferase (EC 2.7.7.60), encoded by NODE_2_171806_171102. KEGG R05633; MetaNetX MNXR96807.
- ATP + 4--cytidine5-diphospho-2-C-methyl-D-erythritol -> H+ + ADP + 2-phospho-4--cytidine5-diphospho-2-C-methyl-D-erythritol in the cytosol. ATP:4-(Cytidine 5'-diphospho)-2-C-methyl-D-erythritol 2-phosphotransferase (EC 2.7.1.148), encoded by NODE_22_35031_35879. KEGG R05634; MetaNetX MNXR96558.
- 2-phospho-4--cytidine5-diphospho-2-C-methyl-D-erythritol -> CMP + 2-C-methyl-D-erythritol2-4-cyclodiphosphate in the cytosol. 2-Phospho-4-(cytidine 5'-diphospho)-2-C-methyl-D-erythritol CMP-lyase (cyclizing) (EC 4.6.1.12), encoded by NODE_2_171096_170620. KEGG R05637; MetaNetX MNXR101424.
- H+ + NADH + 2-C-methyl-D-erythritol2-4-cyclodiphosphate -> H2O + NAD + 1-Hydroxy-2-methyl-2-butenyl 4-diphosphate in the cytosol. 2C-methyl-D-erythritol 2,4 cyclodiphosphate dehydratase (EC 1.17.7.3), encoded by NODE_17_87207_86095.
- H+ + NADPH + 1-Hydroxy-2-methyl-2-butenyl 4-diphosphate -> H2O + NADP + Isopentenyldiphosphate in the cytosol. isopentenyl-diphosphate:NAD(P)+ oxidoreductase (EC 1.17.7.4, 1.17.1.2), encoded by NODE_5_162403_163350.
- Isopentenyldiphosphate <-> DMAPP in the cytosol. Isopentenyl-diphosphate delta3-delta2-isomerase (EC 5.3.3.2), encoded by NODE_2_350407_350958. KEGG R01123; MetaNetX MNXR100796.
- H2O + NAD + DMAPP -> H+ + NADH + 1-Hydroxy-2-methyl-2-butenyl 4-diphosphate in the cytosol. 1-hydroxy-2-methyl-2-(E)-butenyl 4-diphosphate reductase (dmpp) (EC 1.17.7.4, 1.17.1.2), encoded by NODE_5_162403_163350.
- H+ + NADPH + 1-Hydroxy-2-methyl-2-butenyl 4-diphosphate -> H2O + NADP + DMAPP in the cytosol. dimethyallyl diphosphate:NADP+ oxidoreductase (EC 1.17.7.4, 1.17.1.2), encoded by NODE_5_162403_163350.
- H+ + NADH + 1-Hydroxy-2-methyl-2-butenyl 4-diphosphate -> H2O + NAD + Isopentenyldiphosphate in the cytosol. isopentenyl-diphosphate:NAD+ oxidoreductase (EC 1.17.7.4, 1.17.1.2), encoded by NODE_5_162403_163350.
- 2 H+ + 2-C-methyl-D-erythritol2-4-cyclodiphosphate + 2 Reducedferredoxin -> H2O + 1-Hydroxy-2-methyl-2-butenyl 4-diphosphate + 2 Oxidizedferredoxin in the cytosol. (E)-4-hydroxy-3-methylbut-2-enyl-diphosphate synthase (EC 1.17.7.3), encoded by NODE_17_87207_86095.
- H+ + Pyruvate + Glyceraldehyde3-phosphate -> CO2 + 1-deoxy-D-xylulose5-phosphate in the cytosol. 1-Deoxy-D-xylulose-5-phosphate pyruvate-lyase (carboxylating) (EC 2.2.1.7, 4.1.3.37), encoded by NODE_3_152379_150526. KEGG R05636; MetaNetX MNXR97831.
- NADP + 2-C-methyl-D-erythritol4-phosphate <-> H+ + NADPH + 1-deoxy-D-xylulose5-phosphate in the cytosol. 1-Deoxy-D-xylulose-5-phosphate isomeroreductase (EC 1.1.1.267), encoded by NODE_5_352627_353754. KEGG R05688; MetaNetX MNXR97830.
- Isopentenyl phosphate <-> DMAP in the cytosol. Isopentenyl phosphate isomerase (EC 5.3.3.2), encoded by NODE_2_350407_350958.